A KEGG organism pathway
Organism: Francisella tularensis subsp. novicida DPG 3A-IS (Prokaryotes > Bacteria > other Gammaproteobacteria > Francisella) (part 3 of 5)
The steps and any description are KEGG's general ones. This genome's genes are matched to them by orthology.

Reaction sequence 36:
Step 11: Dihydropteroate <=> Dihydrofolate. ATP + Dihydropteroate + L-Glutamate <=> ADP + Orthophosphate + Dihydrofolate (R02237, EC 6.3.2.12, 6.3.2.17). Catalysed by dihydrofolate synthase / folylpolyglutamate synthase: folC (CH70_1811).
Step 12: Dihydrofolate <=> Tetrahydrofolate. Tetrahydrofolate + NAD+ <=> Dihydrofolate + NADH + H+ (R00936, EC 1.5.1.3). Catalysed by dihydrofolate reductase: dfrA (CH70_1860). Alternatively: Tetrahydrofolate + NADP+ <=> Dihydrofolate + NADPH + H+ (R00939, EC 1.5.1.3). Catalysed by dihydrofolate reductase: dfrA.

Reaction sequence 37 (genes listed for only part of it):
Step 1: UDP-N-acetyl-alpha-D-glucosamine <=> UDP-3-O-(3-hydroxytetradecanoyl)-N-acetylglucosamine. (3R)-3-Hydroxytetradecanoyl-[acyl-carrier protein] + UDP-N-acetyl-alpha-D-glucosamine <=> Acyl-carrier protein + UDP-3-O-(3-hydroxytetradecanoyl)-N-acetylglucosamine (R04567, EC 2.3.1.129). Catalysed by UDP-N-acetylglucosamine acyltransferase: lpxA (CH70_451).
Step 2: UDP-3-O-(3-hydroxytetradecanoyl)-N-acetylglucosamine <=> UDP-3-O-(3-hydroxytetradecanoyl)-D-glucosamine. UDP-3-O-(3-hydroxytetradecanoyl)-N-acetylglucosamine + H2O <=> UDP-3-O-(3-hydroxytetradecanoyl)-D-glucosamine + Acetate (R04587, EC 3.5.1.108). Catalysed by UDP-3-O-[3-hydroxymyristoyl] N-acetylglucosamine deacetylase: lpxC (CH70_1926).
Step 3: UDP-3-O-(3-hydroxytetradecanoyl)-D-glucosamine <=> UDP-2,3-bis(3-hydroxytetradecanoyl)glucosamine. UDP-3-O-(3-hydroxytetradecanoyl)-D-glucosamine + (3R)-3-Hydroxytetradecanoyl-[acyl-carrier protein] <=> UDP-2,3-bis(3-hydroxytetradecanoyl)glucosamine + Acyl-carrier protein (R04550, EC 2.3.1.191). Catalysed by UDP-3-O-[3-hydroxymyristoyl] glucosamine N-acyltransferase: lpxD (CH70_1887), lpxD (CH70_449).
Step 4: UDP-2,3-bis(3-hydroxytetradecanoyl)glucosamine <=> Lipid X. UDP-2,3-bis(3-hydroxytetradecanoyl)glucosamine + H2O <=> UMP + Lipid X (R04549, EC 3.6.1.54). Catalysed by UDP-2,3-diacylglucosamine hydrolase: lpxH (CH70_1531).
Step 5: UDP-2,3-bis(3-hydroxytetradecanoyl)glucosamine + Lipid X <=> Lipid A disaccharide. UDP-2,3-bis(3-hydroxytetradecanoyl)glucosamine + Lipid X <=> UDP + Lipid A disaccharide (R04606, EC 2.4.1.182). Catalysed by lipid-A-disaccharide synthase: lpxB (CH70_452).
Step 6: Lipid A disaccharide <=> 2,3,2'3'-Tetrakis(3-hydroxytetradecanoyl)-D-glucosaminyl-1,6-beta-D-glucosamine 1,4'-bisphosphate. ATP + Lipid A disaccharide <=> ADP + 2,3,2'3'-Tetrakis(3-hydroxytetradecanoyl)-D-glucosaminyl-1,6-beta-D-glucosamine 1,4'-bisphosphate (R04657, EC 2.7.1.130). Catalysed by tetraacyldisaccharide 4'-kinase: lpxK (CH70_308).
Step 7: 2,3,2'3'-Tetrakis(3-hydroxytetradecanoyl)-D-glucosaminyl-1,6-beta-D-glucosamine 1,4'-bisphosphate <=> 3-Deoxy-D-manno-octulosonyl-lipid IV(A). 2,3,2'3'-Tetrakis(3-hydroxytetradecanoyl)-D-glucosaminyl-1,6-beta-D-glucosamine 1,4'-bisphosphate + CMP-3-deoxy-D-manno-octulosonate <=> 3-Deoxy-D-manno-octulosonyl-lipid IV(A) + CMP (R04658, EC 2.4.99.12). Catalysed by 3-deoxy-D-manno-octulosonic-acid transferase: CH70_461.
Step 8: 3-Deoxy-D-manno-octulosonyl-lipid IV(A) <=> KDO2-lipid IVA. 3-Deoxy-D-manno-octulosonyl-lipid IV(A) + CMP-3-deoxy-D-manno-octulosonate <=> KDO2-lipid IVA + CMP (R05074, EC 2.4.99.13). Catalysed by 3-deoxy-D-manno-octulosonic-acid transferase: CH70_461.
Step 9: KDO2-lipid IVA <=> Lauroyl-KDO2-lipid IV(A). Dodecanoyl-[acyl-carrier protein] + KDO2-lipid IVA <=> Lauroyl-KDO2-lipid IV(A) + Acyl-carrier protein (R05146, EC 2.3.1.241). Catalysed by Kdo2-lipid IVA lauroyltransferase/acyltransferase: CH70_57, CH70_58.
Step 10: Lauroyl-KDO2-lipid IV(A) <=> KDO2-lipid A. Reaction R05075. No gene is listed for this step.

Reaction sequence 38 (genes listed for only part of it):
Step 1: alpha-D-Glucose <=> alpha-D-Glucose 6-phosphate. Reaction R01786 (glk, CH70_1212, CH70_1439, CH70_1440), as in step 1 of reaction sequence 28.
Step 2: alpha-D-Glucose 6-phosphate <=> D-Fructose 6-phosphate (R13199, EC 5.3.1.9). Catalysed by glucose-6-phosphate isomerase: pgi (CH70_1385).
Step 3: D-Fructose 6-phosphate <=> D-Fructose 1,6-bisphosphate. Reaction R00756 or R05805. No gene is listed for this step.
Step 4: D-Fructose 1,6-bisphosphate <=> Glycerone phosphate + D-Glyceraldehyde 3-phosphate. Reaction R01068 (fba), as in step 7 of reaction sequence 7.
Step 5: Glycerone phosphate <=> D-Glyceraldehyde 3-phosphate. Reaction R01015 (tpiA), as in step 6 of reaction sequence 7.
Step 6: D-Glyceraldehyde 3-phosphate <=> 3-Phospho-D-glyceroyl phosphate. Reaction R01061 (gap), as in step 5 of reaction sequence 7.
Step 7: 3-Phospho-D-glyceroyl phosphate <=> 3-Phospho-D-glycerate. Reaction R01512 (CH70_612), as in step 4 of reaction sequence 7.
Step 8: 3-Phospho-D-glycerate <=> 2-Phospho-D-glycerate. Reaction R01518 (gpmI), as in step 3 of reaction sequence 7.
Step 9: 2-Phospho-D-glycerate <=> Phosphoenolpyruvate. Reaction R00658 (eno), as in step 2 of reaction sequence 7.
Step 10: Phosphoenolpyruvate <=> Pyruvate. ATP + Pyruvate <=> ADP + Phosphoenolpyruvate (R00200, EC 2.7.1.40). Catalysed by pyruvate kinase: pyk (CH70_613).

Reaction sequence 39 (genes listed for only part of it):
Step 1: L-Glutamate <=> L-Glutamyl-tRNA(Glu). tRNA(Glu) + L-Glutamate + ATP <=> L-Glutamyl-tRNA(Glu) + Diphosphate + AMP (R05578, EC 6.1.1.17). Catalysed by glutamyl-tRNA synthetase: gltX (CH70_1866).
Step 2: L-Glutamyl-tRNA(Glu) <=> (S)-4-Amino-5-oxopentanoate. L-Glutamyl-tRNA(Glu) + NADPH + H+ <=> (S)-4-Amino-5-oxopentanoate + tRNA(Glu) + NADP+ (R04109, EC 1.2.1.70). Catalysed by glutamyl-tRNA reductase: hemA (CH70_369).
Step 3: (S)-4-Amino-5-oxopentanoate <=> 5-Aminolevulinate. 5-Aminolevulinate <=> (S)-4-Amino-5-oxopentanoate (R02272, EC 5.4.3.8). Catalysed by glutamate-1-semialdehyde 2,1-aminomutase: hemL (CH70_1217).
Step 4: 5-Aminolevulinate <=> Porphobilinogen. 2 5-Aminolevulinate <=> Porphobilinogen + 2 H2O (R00036, EC 4.2.1.24). Catalysed by porphobilinogen synthase: CH70_1506.
Step 5: Porphobilinogen <=> Hydroxymethylbilane. 4 Porphobilinogen + H2O <=> Hydroxymethylbilane + 4 Ammonia (R00084, EC 2.5.1.61). Catalysed by hydroxymethylbilane synthase: hemC (CH70_1957).
Step 6: Hydroxymethylbilane <=> Uroporphyrinogen III. Hydroxymethylbilane <=> Uroporphyrinogen III + H2O (R03165, EC 4.2.1.75). Catalysed by uroporphyrinogen-III synthase: CH70_567.
Step 7: Uroporphyrinogen III <=> Coproporphyrinogen III. Uroporphyrinogen III <=> Coproporphyrinogen III + 4 CO2 (R03197, EC 4.1.1.37). Catalysed by uroporphyrinogen decarboxylase: hemE (CH70_247).
Step 8: Coproporphyrinogen III <=> Protoporphyrinogen IX. Coproporphyrinogen III + Oxygen <=> Protoporphyrinogen IX + 2 CO2 + 2 H2O (R03220, EC 1.3.3.3). Catalysed by coproporphyrinogen III oxidase: CH70_1051, CH70_996.
Step 9: Protoporphyrinogen IX <=> Protoporphyrin. Reaction R03222 or R09489 or R12605. No gene is listed for this step.
Step 10: Protoporphyrin <=> Heme. Protoporphyrin + Fe2+ <=> Heme + 2 H+ (R00310, EC 4.98.1.1). Catalysed by protoporphyrin/coproporphyrin ferrochelatase: hemH (CH70_818).

Reaction sequence 40 (genes listed for only part of it):
Step 1: GTP <=> 2,5-Diamino-6-(5-phospho-D-ribosylamino)pyrimidin-4(3H)-one. GTP + 4 H2O <=> Formate + 2,5-Diamino-6-(5-phospho-D-ribosylamino)pyrimidin-4(3H)-one + 2 Orthophosphate (R00425, EC 3.5.4.25). Catalysed by 3,4-dihydroxy 2-butanone 4-phosphate synthase / GTP cyclohydrolase II: ribB (CH70_14).
Step 2: 2,5-Diamino-6-(5-phospho-D-ribosylamino)pyrimidin-4(3H)-one <=> 5-Amino-6-(5'-phosphoribosylamino)uracil. 2,5-Diamino-6-(5-phospho-D-ribosylamino)pyrimidin-4(3H)-one + H2O <=> 5-Amino-6-(5'-phosphoribosylamino)uracil + Ammonia (R03459, EC 3.5.4.26). Catalysed by diaminohydroxyphosphoribosylaminopyrimidine deaminase / 5-amino-6-(5-phosphoribosylamino)uracil reductase: ribD (CH70_12).
Step 3: 5-Amino-6-(5'-phosphoribosylamino)uracil <=> 5-Amino-6-(5'-phospho-D-ribitylamino)uracil. 5-Amino-6-(5'-phospho-D-ribitylamino)uracil + NADP+ <=> 5-Amino-6-(5'-phosphoribosylamino)uracil + NADPH + H+ (R03458, EC 1.1.1.193). Catalysed by diaminohydroxyphosphoribosylaminopyrimidine deaminase / 5-amino-6-(5-phosphoribosylamino)uracil reductase: ribD.
Step 4: 5-Amino-6-(5'-phospho-D-ribitylamino)uracil <=> 5-Amino-6-(1-D-ribitylamino)uracil. Reaction R07280. No gene is listed for this step.
Step 5: New starting compound: D-Ribulose 5-phosphate <=> L-3,4-Dihydroxybutan-2-one 4-phosphate. D-Ribulose 5-phosphate <=> L-3,4-Dihydroxybutan-2-one 4-phosphate + Formate (R07281, EC 4.1.99.12). Catalysed by 3,4-dihydroxy 2-butanone 4-phosphate synthase / GTP cyclohydrolase II: ribB.
Step 6: 5-Amino-6-(1-D-ribitylamino)uracil + L-3,4-Dihydroxybutan-2-one 4-phosphate <=> 6,7-Dimethyl-8-(D-ribityl)lumazine. 5-Amino-6-(1-D-ribitylamino)uracil + L-3,4-Dihydroxybutan-2-one 4-phosphate <=> 6,7-Dimethyl-8-(D-ribityl)lumazine + 2 H2O + Orthophosphate (R04457, EC 2.5.1.78). Catalysed by 6,7-dimethyl-8-ribityllumazine synthase: ribH (CH70_15).
Step 7: 6,7-Dimethyl-8-(D-ribityl)lumazine <=> Riboflavin. 2 6,7-Dimethyl-8-(D-ribityl)lumazine <=> Riboflavin + 5-Amino-6-(1-D-ribitylamino)uracil (R00066, EC 2.5.1.9). Catalysed by riboflavin synthase: ribE (CH70_13).
Step 8: Riboflavin <=> FMN. ATP + Riboflavin <=> ADP + FMN (R00549, EC 2.7.1.26). Catalysed by riboflavin kinase / FMN adenylyltransferase: ribF (CH70_1635).
Step 9: FMN <=> FAD. ATP + FMN <=> Diphosphate + FAD (R00161, EC 2.7.7.2). Catalysed by riboflavin kinase / FMN adenylyltransferase: ribF.

Reaction sequence 41 (genes listed for only part of it):
Step 1: Chorismate <=> 4-Hydroxybenzoate. 4-Hydroxybenzoate + Pyruvate <=> Chorismate (R01302, EC 4.1.3.40). Catalysed by chorismate lyase: CH70_1691.
Step 2: 4-Hydroxybenzoate + all-trans-Polyprenyl diphosphate <=> 4-Hydroxy-3-polyprenylbenzoate. all-trans-Polyprenyl diphosphate + 4-Hydroxybenzoate <=> 4-Hydroxy-3-polyprenylbenzoate + Diphosphate (R05000, EC 2.5.1.39). Catalysed by 4-hydroxybenzoate polyprenyltransferase: ubiA (CH70_1692).
Step 3: 4-Hydroxy-3-polyprenylbenzoate <=> 2-Polyprenylphenol. Reaction R04985. No gene is listed for this step.
Step 4: 2-Polyprenylphenol <=> 2-Polyprenyl-6-hydroxyphenol. 2-Polyprenylphenol + NADPH + H+ + Oxygen <=> 2-Polyprenyl-6-hydroxyphenol + NADP+ + H2O (R08768, EC 1.14.13.240). Catalysed by 2-polyprenylphenol 6-hydroxylase: CH70_692.
Step 5: 2-Polyprenyl-6-hydroxyphenol <=> 2-Polyprenyl-6-methoxyphenol. 2-Polyprenyl-6-hydroxyphenol + S-Adenosyl-L-methionine <=> 2-Polyprenyl-6-methoxyphenol + S-Adenosyl-L-homocysteine (R08769, EC 2.1.1.222). Catalysed by 2-polyprenyl-6-hydroxyphenyl methylase / 3-demethylubiquinone-9 3-methyltransferase: ubiG (CH70_1758).
Step 6: 2-Polyprenyl-6-methoxyphenol <=> 2-Methoxy-6-all-trans-polyprenyl-1,4-benzoquinol. 2-Polyprenyl-6-methoxyphenol + Oxygen <=> 2-Methoxy-6-all-trans-polyprenyl-1,4-benzoquinol + H2O (R12658, EC 1.14.13.-). Catalysed by 2-octaprenyl-6-methoxyphenol hydroxylase: CH70_691.
Step 7: 2-Methoxy-6-all-trans-polyprenyl-1,4-benzoquinol <=> 5-Methoxy-2-methyl-3-(all-trans-polyprenyl)benzene-1,4-diol. S-Adenosyl-L-methionine + 2-Methoxy-6-all-trans-polyprenyl-1,4-benzoquinol <=> S-Adenosyl-L-homocysteine + 5-Methoxy-2-methyl-3-(all-trans-polyprenyl)benzene-1,4-diol (R09737, EC 2.1.1.201). Catalysed by demethylmenaquinone methyltransferase / 2-methoxy-6-polyprenyl-1,4-benzoquinol methylase: CH70_1614.
Step 8: 5-Methoxy-2-methyl-3-(all-trans-polyprenyl)benzene-1,4-diol <=> 3-Demethylubiquinol. 5-Methoxy-2-methyl-3-(all-trans-polyprenyl)benzene-1,4-diol + Reduced acceptor + Oxygen <=> 3-Demethylubiquinol + Acceptor + H2O (R12067, EC 1.14.99.60). Catalysed by 3-demethoxyubiquinol 3-hydroxylase: CH70_970.
Step 9: 3-Demethylubiquinol <=> Ubiquinol. S-Adenosyl-L-methionine + 3-Demethylubiquinol <=> S-Adenosyl-L-homocysteine + Ubiquinol (R12657, EC 2.1.1.64). Catalysed by 2-polyprenyl-6-hydroxyphenyl methylase / 3-demethylubiquinone-9 3-methyltransferase: ubiG.

Reaction sequence 42 (genes listed for only part of it):
Step 1: D-Glyceraldehyde 3-phosphate + Pyruvate <=> 1-Deoxy-D-xylulose 5-phosphate. Pyruvate + D-Glyceraldehyde 3-phosphate <=> 1-Deoxy-D-xylulose 5-phosphate + CO2 (R05636, EC 2.2.1.7). Catalysed by 1-deoxy-D-xylulose-5-phosphate synthase: dxs (CH70_1143).
Step 2: 1-Deoxy-D-xylulose 5-phosphate <=> 2-C-Methyl-D-erythritol 4-phosphate. 2-C-Methyl-D-erythritol 4-phosphate + NADP+ <=> 1-Deoxy-D-xylulose 5-phosphate + NADPH + H+ (R05688, EC 1.1.1.267). Catalysed by 1-deoxy-D-xylulose-5-phosphate reductoisomerase: dxr (CH70_446).
Step 3: 2-C-Methyl-D-erythritol 4-phosphate <=> 4-(Cytidine 5'-diphospho)-2-C-methyl-D-erythritol. 2-C-Methyl-D-erythritol 4-phosphate + CTP <=> 4-(Cytidine 5'-diphospho)-2-C-methyl-D-erythritol + Diphosphate (R05633, EC 2.7.7.60). Catalysed by 2-C-methyl-D-erythritol 4-phosphate cytidylyltransferase: ispD (CH70_1434).
Step 4: 4-(Cytidine 5'-diphospho)-2-C-methyl-D-erythritol <=> 2-Phospho-4-(cytidine 5'-diphospho)-2-C-methyl-D-erythritol. 4-(Cytidine 5'-diphospho)-2-C-methyl-D-erythritol + ATP <=> 2-Phospho-4-(cytidine 5'-diphospho)-2-C-methyl-D-erythritol + ADP (R05634, EC 2.7.1.148). Catalysed by 4-diphosphocytidyl-2-C-methyl-D-erythritol kinase: ispE (CH70_1946).
Step 5: 2-Phospho-4-(cytidine 5'-diphospho)-2-C-methyl-D-erythritol <=> 2-C-Methyl-D-erythritol 2,4-cyclodiphosphate. 2-Phospho-4-(cytidine 5'-diphospho)-2-C-methyl-D-erythritol <=> 2-C-Methyl-D-erythritol 2,4-cyclodiphosphate + CMP (R05637, EC 4.6.1.12). Catalysed by 2-C-methyl-D-erythritol 2,4-cyclodiphosphate synthase: ispF (CH70_828).
Step 6: 2-C-Methyl-D-erythritol 2,4-cyclodiphosphate <=> 1-Hydroxy-2-methyl-2-butenyl 4-diphosphate. 2-C-Methyl-D-erythritol 2,4-cyclodiphosphate + 2 Reduced ferredoxin <=> 1-Hydroxy-2-methyl-2-butenyl 4-diphosphate + H2O + 2 Oxidized ferredoxin (R08689, EC 1.17.7.1). Catalysed by (E)-4-hydroxy-3-methylbut-2-enyl-diphosphate synthase: ispG (CH70_867). Alternatively: 1-Hydroxy-2-methyl-2-butenyl 4-diphosphate + H2O + Oxidized flavodoxin <=> 2-C-Methyl-D-erythritol 2,4-cyclodiphosphate + Reduced flavodoxin (R10859, EC 1.17.7.3). Catalysed by (E)-4-hydroxy-3-methylbut-2-enyl-diphosphate synthase: ispG.
Step 7: 1-Hydroxy-2-methyl-2-butenyl 4-diphosphate <=> Isopentenyl diphosphate. 1-Hydroxy-2-methyl-2-butenyl 4-diphosphate + 2 Reduced ferredoxin + 2 H+ <=> Isopentenyl diphosphate + 2 Oxidized ferredoxin + H2O (R05884, EC 1.17.7.4). Catalysed by 4-hydroxy-3-methylbut-2-en-1-yl diphosphate reductase: ispH (CH70_1719).
Step 8: Isopentenyl diphosphate <=> Dimethylallyl diphosphate. Reaction R01123. No gene is listed for this step.

Reaction sequence 43 (genes listed for only part of it):
Step 1: L-Aspartate <=> 4-Phospho-L-aspartate. Reaction R00480 (CH70_173, CH70_1541), as in step 1 of reaction sequence 11.
Step 2: 4-Phospho-L-aspartate <=> L-Aspartate 4-semialdehyde. Reaction R02291 (asd), as in step 2 of reaction sequence 11.
Step 3: L-Aspartate 4-semialdehyde <=> (2S,4S)-4-Hydroxy-2,3,4,5-tetrahydrodipicolinate. L-Aspartate 4-semialdehyde + Pyruvate <=> (2S,4S)-4-Hydroxy-2,3,4,5-tetrahydrodipicolinate + H2O (R10147, EC 4.3.3.7). Catalysed by 4-hydroxy-tetrahydrodipicolinate synthase: dapA (CH70_176).
Step 4: (2S,4S)-4-Hydroxy-2,3,4,5-tetrahydrodipicolinate <=> 2,3,4,5-Tetrahydrodipicolinate. 2,3,4,5-Tetrahydrodipicolinate + NAD+ + H2O <=> (2S,4S)-4-Hydroxy-2,3,4,5-tetrahydrodipicolinate + NADH + H+ (R04198, EC 1.17.1.8). Catalysed by 4-hydroxy-tetrahydrodipicolinate reductase: CH70_174. Alternatively: 2,3,4,5-Tetrahydrodipicolinate + NADP+ + H2O <=> (2S,4S)-4-Hydroxy-2,3,4,5-tetrahydrodipicolinate + NADPH + H+ (R04199, EC 1.17.1.8). Catalysed by 4-hydroxy-tetrahydrodipicolinate reductase: CH70_174.
Step 5: 2,3,4,5-Tetrahydrodipicolinate <=> N-Succinyl-2-L-amino-6-oxoheptanedioate. Succinyl-CoA + 2,3,4,5-Tetrahydrodipicolinate + H2O <=> CoA + N-Succinyl-2-L-amino-6-oxoheptanedioate (R04365, EC 2.3.1.117). Catalysed by 2,3,4,5-tetrahydropyridine-2,6-dicarboxylate N-succinyltransferase: CH70_177.
Step 6: N-Succinyl-2-L-amino-6-oxoheptanedioate <=> N-Succinyl-LL-2,6-diaminoheptanedioate. Reaction R04475. No gene is listed for this step.
Step 7: N-Succinyl-LL-2,6-diaminoheptanedioate <=> LL-2,6-Diaminoheptanedioate. Reaction R02734. No gene is listed for this step.
Step 8: LL-2,6-Diaminoheptanedioate <=> meso-2,6-Diaminoheptanedioate. Reaction R02735. No gene is listed for this step.
Step 9: meso-2,6-Diaminoheptanedioate <=> L-Lysine. meso-2,6-Diaminoheptanedioate <=> L-Lysine + CO2 (R00451, EC 4.1.1.20). Catalysed by diaminopimelate decarboxylase: CH70_178, CH70_227, lysA (CH70_391).

Reaction sequence 44:
Step 1: L-Glutamine <=> Carbamoyl phosphate. 2 ATP + L-Glutamine + HCO3- + H2O <=> 2 ADP + Orthophosphate + L-Glutamate + Carbamoyl phosphate (R00575, EC 6.3.5.5). Catalysed by carbamoyl-phosphate synthase large subunit: carB (CH70_92); carbamoyl-phosphate synthase small subunit: carA (CH70_91).
Step 2: Carbamoyl phosphate <=> N-Carbamoyl-L-aspartate. Carbamoyl phosphate + L-Aspartate <=> Orthophosphate + N-Carbamoyl-L-aspartate (R01397, EC 2.1.3.2). Catalysed by aspartate carbamoyltransferase catalytic subunit: pyrB (CH70_93).
Step 3: N-Carbamoyl-L-aspartate <=> (S)-Dihydroorotate. (S)-Dihydroorotate + H2O <=> N-Carbamoyl-L-aspartate (R01993, EC 3.5.2.3). Catalysed by dihydroorotase: pyrC (CH70_88).
Step 4: (S)-Dihydroorotate <=> Orotate. (S)-Dihydroorotate + Quinone <=> Orotate + Hydroquinone (R01868, EC 1.3.5.2). Catalysed by dihydroorotate dehydrogenase: CH70_76.
Step 5: Orotate + 5-Phospho-alpha-D-ribose 1-diphosphate <=> Orotidine 5'-phosphate. Orotidine 5'-phosphate + Diphosphate <=> Orotate + 5-Phospho-alpha-D-ribose 1-diphosphate (R01870, EC 2.4.2.10). Catalysed by orotate phosphoribosyltransferase: pyrE (CH70_1530).
Step 6: Orotidine 5'-phosphate <=> UMP. Orotidine 5'-phosphate <=> UMP + CO2 (R00965, EC 4.1.1.23). Catalysed by orotidine-5'-phosphate decarboxylase: pyrF (CH70_77).

Reaction sequence 45:
Step 1: L-Aspartate <=> Iminoaspartate. L-Aspartate + Oxygen <=> Iminoaspartate + Hydrogen peroxide (R00481, EC 1.4.3.16). Catalysed by L-aspartate oxidase: nadB (CH70_1353).
Step 2: Iminoaspartate <=> Quinolinate. Quinolinate + 2 H2O + Orthophosphate <=> Iminoaspartate + Glycerone phosphate (R04292, EC 2.5.1.72). Catalysed by quinolinate synthase: nadA (CH70_1355).
Step 3: Quinolinate <=> Nicotinate D-ribonucleotide. Nicotinate D-ribonucleotide + Diphosphate + CO2 <=> Quinolinate + 5-Phospho-alpha-D-ribose 1-diphosphate (R03348, EC 2.4.2.19). Catalysed by nicotinate-nucleotide pyrophosphorylase (carboxylating): nadC (CH70_1354).
Step 4: Nicotinate D-ribonucleotide <=> Deamino-NAD+. ATP + Nicotinate D-ribonucleotide <=> Diphosphate + Deamino-NAD+ (R03005, EC 2.7.7.1). Catalysed by bifunctional NMN adenylyltransferase/nudix hydrolase: CH70_1581.
Step 5: Deamino-NAD+ <=> NAD+. ATP + Deamino-NAD+ + Ammonia <=> AMP + Diphosphate + NAD+ (R00189, EC 6.3.1.5). Catalysed by NAD+ synthase: nadE (CH70_647).

Reaction sequence 46:
Step 1: L-Valine <=> 3-Methyl-2-oxobutanoic acid. Reaction R01214 (ilvE), as in step 5 of reaction sequence 4.
Step 2: 3-Methyl-2-oxobutanoic acid <=> 2-Dehydropantoate. 5,10-Methylenetetrahydrofolate + 3-Methyl-2-oxobutanoic acid + H2O <=> Tetrahydrofolate + 2-Dehydropantoate (R01226, EC 2.1.2.11). Catalysed by 3-methyl-2-oxobutanoate hydroxymethyltransferase: panB (CH70_591).
Step 3: 2-Dehydropantoate <=> (R)-Pantoate. (R)-Pantoate + NADP+ <=> 2-Dehydropantoate + NADPH + H+ (R02472, EC 1.1.1.169). Catalysed by 2-dehydropantoate 2-reductase: CH70_592.
Step 4: New starting compound: L-Aspartate <=> beta-Alanine. L-Aspartate <=> beta-Alanine + CO2 (R00489, EC 4.1.1.11, 4.1.1.15). Catalysed by aspartate 1-decarboxylase: panD (CH70_589); glutamate decarboxylase: CH70_205.
Step 5: (R)-Pantoate + beta-Alanine <=> Pantothenate. ATP + (R)-Pantoate + beta-Alanine <=> AMP + Diphosphate + Pantothenate (R02473, EC 6.3.2.1). Catalysed by pantoate--beta-alanine ligase: panC (CH70_590).

Reaction sequence 47:
Step 1: Chorismate <=> Prephenate (R01715, EC 5.4.99.5). Catalysed by chorismate mutase: aroH (CH70_1718).
Step 2: Prephenate <=> Phenylpyruvate. Prephenate <=> Phenylpyruvate + H2O + CO2 (R01373, EC 4.2.1.51, 4.2.1.91). Catalysed by cyclohexadienyl dehydratase: CH70_1899; prephenate dehydratase: pheA (CH70_1297).
Step 3: Phenylpyruvate <=> L-Phenylalanine. L-Phenylalanine + 2-Oxoglutarate <=> Phenylpyruvate + L-Glutamate (R00694, EC 2.6.1.1). Catalysed by aspartate aminotransferase: CH70_1667, CH70_179, CH70_783.

Reaction sequence 48:
Step 1: Chorismate <=> Prephenate. Reaction R01715 (aroH), as in step 1 of reaction sequence 47.
Step 2: Prephenate <=> 3-(4-Hydroxyphenyl)pyruvate. Prephenate + NAD+ <=> 3-(4-Hydroxyphenyl)pyruvate + CO2 + NADH + H+ (R01728, EC 1.3.1.12). Catalysed by prephenate dehydrogenase: CH70_75.
Step 3: 3-(4-Hydroxyphenyl)pyruvate <=> L-Tyrosine. L-Tyrosine + 2-Oxoglutarate <=> 3-(4-Hydroxyphenyl)pyruvate + L-Glutamate (R00734, EC 2.6.1.1). Catalysed by aspartate aminotransferase: CH70_1667, CH70_179, CH70_783.

Reaction sequence 49 (genes listed for only part of it):
Step 1: L-Glutamate <=> 4-Aminobutanoate. L-Glutamate <=> 4-Aminobutanoate + CO2 (R00261, EC 4.1.1.15). Catalysed by glutamate decarboxylase: CH70_205.
Step 2: 4-Aminobutanoate <=> Succinate semialdehyde. Reaction R01648 or R10178. No gene is listed for this step.
Step 3: Succinate semialdehyde <=> Succinate. Succinate semialdehyde + NAD+ + H2O <=> Succinate + NADH + H+ (R00713, EC 1.2.1.16). Catalysed by succinate-semialdehyde dehydrogenase / glutarate-semialdehyde dehydrogenase: CH70_1965. Alternatively: Succinate semialdehyde + NADP+ + H2O <=> Succinate + NADPH + H+ (R00714, EC 1.2.1.16, 1.2.1.79). Catalysed by succinate-semialdehyde dehydrogenase / glutarate-semialdehyde dehydrogenase: CH70_1965.

Reaction sequence 50 (genes listed for only part of it):
Step 1: L-Arginine <=> Agmatine. L-Arginine <=> Agmatine + CO2 (R00566, EC 4.1.1.19). Catalysed by arginine decarboxylase: CH70_1535.
Step 2: Agmatine <=> Putrescine. Reaction R01157. No gene is listed for this step.
Step 3: New starting compound: S-Adenosyl-L-methionine <=> S-Adenosylmethioninamine. S-Adenosyl-L-methionine + H+ <=> S-Adenosylmethioninamine + CO2 (R00178, EC 4.1.1.50). Catalysed by S-adenosylmethionine decarboxylase: speD (CH70_1537).
Step 4: S-Adenosylmethioninamine + Putrescine <=> Spermidine. S-Adenosylmethioninamine + Putrescine <=> 5'-Methylthioadenosine + Spermidine (R01920, EC 2.5.1.16). Catalysed by spermidine synthase: speE (CH70_1536).

Reaction sequence 51 (genes listed for only part of it):
Step 1: Tetrahydrofolate <=> 5,10-Methylenetetrahydrofolate. 5,10-Methylenetetrahydrofolate + Glycine + H2O <=> Tetrahydrofolate + L-Serine (R00945, EC 2.1.2.1). Catalysed by glycine hydroxymethyltransferase: CH70_669.
Step 2: 5,10-Methylenetetrahydrofolate <=> 5,10-Methenyltetrahydrofolate. 5,10-Methylenetetrahydrofolate + NADP+ <=> 5,10-Methenyltetrahydrofolate + NADPH (R01220, EC 1.5.1.5). Catalysed by methylenetetrahydrofolate dehydrogenase (NADP+) / methenyltetrahydrofolate cyclohydrolase: folD (CH70_1660).
Step 3: 5,10-Methenyltetrahydrofolate <=> 10-Formyltetrahydrofolate. 5,10-Methenyltetrahydrofolate + H2O <=> 10-Formyltetrahydrofolate + H+ (R01655, EC 3.5.4.9). Catalysed by methylenetetrahydrofolate dehydrogenase (NADP+) / methenyltetrahydrofolate cyclohydrolase: folD.
Step 4: 10-Formyltetrahydrofolate <=> Tetrahydrofolate. Reaction R00943. No gene is listed for this step.

Reaction sequence 52 (genes listed for only part of it):
Step 1: Pyruvate <=> (R)-2-Methylmalate. Reaction R07399. No gene is listed for this step.
Step 2: (R)-2-Methylmalate <=> 2-Methylmaleate. (R)-2-Methylmalate <=> 2-Methylmaleate + H2O (R03896, EC 4.2.1.35). Catalysed by 3-isopropylmalate/(R)-2-methylmalate dehydratase large subunit: leuC; 3-isopropylmalate/(R)-2-methylmalate dehydratase small subunit: leuD.
Step 3: 2-Methylmaleate <=> D-erythro-3-Methylmalate. 2-Methylmaleate + H2O <=> D-erythro-3-Methylmalate (R03898, EC 4.2.1.35). Catalysed by 3-isopropylmalate/(R)-2-methylmalate dehydratase large subunit: leuC; 3-isopropylmalate/(R)-2-methylmalate dehydratase small subunit: leuD.
Step 4: D-erythro-3-Methylmalate <=> 2-Oxobutanoate. 2-Oxobutanoate + CO2 + NADH + H+ <=> D-erythro-3-Methylmalate + NAD+ (R00994, EC 1.1.1.85). Catalysed by 3-isopropylmalate dehydrogenase: leuB.

Reaction sequence 53 (genes listed for only part of it):
Step 1: Dimethylallyl diphosphate + Isopentenyl diphosphate <=> Geranyl diphosphate. Dimethylallyl diphosphate + Isopentenyl diphosphate <=> Diphosphate + Geranyl diphosphate (R01658, EC 2.5.1.1). Catalysed by farnesyl diphosphate synthase: CH70_460.
Step 2: Geranyl diphosphate + Isopentenyl diphosphate <=> trans,trans-Farnesyl diphosphate. Geranyl diphosphate + Isopentenyl diphosphate <=> Diphosphate + trans,trans-Farnesyl diphosphate (R02003, EC 2.5.1.10). Catalysed by farnesyl diphosphate synthase: CH70_460.
Step 3: trans,trans-Farnesyl diphosphate + Isopentenyl diphosphate <=> Geranylgeranyl diphosphate. Reaction R02061. No gene is listed for this step.

Reaction sequence 54 (genes listed for only part of it):
Step 1: D-Glucose 1-phosphate <=> dTDP-glucose. dTTP + D-Glucose 1-phosphate <=> Diphosphate + dTDP-glucose (R02328, EC 2.7.7.24). Catalysed by glucose-1-phosphate thymidylyltransferase: rfbA (CH70_519).
Step 2: dTDP-glucose <=> dTDP-4-oxo-6-deoxy-D-glucose. dTDP-glucose <=> dTDP-4-oxo-6-deoxy-D-glucose + H2O (R06513, EC 4.2.1.46). Catalysed by dTDP-glucose 4,6-dehydratase: rfbB (CH70_521).
Step 3: dTDP-4-oxo-6-deoxy-D-glucose <=> dTDP-4-dehydro-beta-L-rhamnose. Reaction R06514. No gene is listed for this step.
Step 4: dTDP-4-dehydro-beta-L-rhamnose <=> dTDP-L-rhamnose. Reaction R02777. No gene is listed for this step.

Further reactions:
3-Oxo-OPC8-CoA <=> OPC6-CoA. OPC6-CoA + Acetyl-CoA <=> CoA + 3-Oxo-OPC8-CoA (R07891, EC 2.3.1.16). Catalysed by acetyl-CoA acyltransferase: CH70_494.
3-Oxo-OPC6-CoA <=> OPC4-CoA. OPC4-CoA + Acetyl-CoA <=> CoA + 3-Oxo-OPC6-CoA (R07895, EC 2.3.1.16). Catalysed by acetyl-CoA acyltransferase: CH70_494.
3-Oxo-OPC4-CoA <=> (+)-7-Isojasmonic acid CoA. (+)-7-Isojasmonic acid CoA + Acetyl-CoA <=> CoA + 3-Oxo-OPC4-CoA (R07899, EC 2.3.1.16). Catalysed by acetyl-CoA acyltransferase: CH70_494.
Pyruvate <=> Phosphoenolpyruvate. ATP + Pyruvate + Orthophosphate <=> AMP + Phosphoenolpyruvate + Diphosphate (R00206, EC 2.7.9.1). Catalysed by pyruvate, orthophosphate dikinase: ppdK (CH70_66).
2-Oxoglutarate <=> L-Glutamate. L-Glutamate + NADP+ + H2O <=> 2-Oxoglutarate + Ammonia + NADPH + H+ (R00248, EC 1.4.1.4). Catalysed by glutamate dehydrogenase (NADP+): gdh (CH70_384).
D-Erythrose 4-phosphate + Glycerone phosphate <=> Sedoheptulose 1,7-bisphosphate. Sedoheptulose 1,7-bisphosphate <=> Glycerone phosphate + D-Erythrose 4-phosphate (R01829, EC 4.1.2.13). Catalysed by fructose-bisphosphate aldolase, class II: fba.
L-Methionine <=> S-Adenosyl-L-methionine. Orthophosphate + Diphosphate + S-Adenosyl-L-methionine <=> ATP + L-Methionine + H2O (R00177, EC 2.5.1.6). Catalysed by S-adenosylmethionine synthetase: metK (CH70_351).
5'-Methylthioadenosine <=> 5-Methylthio-D-ribose. 5'-Methylthioadenosine + H2O <=> Adenine + 5-Methylthio-D-ribose (R01401, EC 3.2.2.9). Catalysed by adenosylhomocysteine/aminodeoxyfutalosine nucleosidase: mtnN (CH70_1569).
5'-Methylthioadenosine <=> S-Methyl-5-thio-D-ribose 1-phosphate. 5'-Methylthioadenosine + Orthophosphate <=> Adenine + S-Methyl-5-thio-D-ribose 1-phosphate (R01402, EC 2.4.2.28). Catalysed by purine-nucleoside/S-methyl-5'-thioadenosine phosphorylase / adenosine deaminase: CH70_868.
5-Oxopentanoate <=> Glutarate. 5-Oxopentanoate + NAD+ + H2O <=> Glutarate + NADH + H+ (R02401, EC 1.2.1.20). Catalysed by succinate-semialdehyde dehydrogenase / glutarate-semialdehyde dehydrogenase: CH70_1965.
L-2-Aminoadipate 6-semialdehyde <=> L-2-Aminoadipate (R13037). Catalysed by L-aminoadipate-semialdehyde dehydrogenase: CH70_1041, CH70_986.
D-Glycerate <=> 2-Phospho-D-glycerate. D-Glycerate + ATP <=> 2-Phospho-D-glycerate + ADP (R08572, EC 2.7.1.165). Catalysed by glycerate 2-kinase: CH70_1375.
alpha-D-Glucose 6-phosphate <=> beta-D-Glucose 6-phosphate (R02739, EC 5.3.1.9). Catalysed by glucose-6-phosphate isomerase: pgi.
2-Phosphoglycolate <=> Glycolate. 2-Phosphoglycolate + H2O <=> Glycolate + Orthophosphate (R01334, EC 3.1.3.18). Catalysed by phosphoglycolate phosphatase: CH70_1476.
Uridine <=> alpha-D-Ribose 1-phosphate. Uridine + Orthophosphate <=> Uracil + alpha-D-Ribose 1-phosphate (R01876, EC 2.4.2.3). Catalysed by uridine phosphorylase: CH70_1396.
Guanosine <=> alpha-D-Ribose 1-phosphate. Guanosine + Orthophosphate <=> Guanine + alpha-D-Ribose 1-phosphate (R02147, EC 2.4.2.1). Catalysed by purine-nucleoside phosphorylase: deoD (CH70_1378); purine-nucleoside/S-methyl-5'-thioadenosine phosphorylase / adenosine deaminase: CH70_868.
Demethylmenaquinol <=> Menaquinol. Demethylmenaquinol + S-Adenosyl-L-methionine <=> Menaquinol + S-Adenosyl-L-homocysteine (R09736, EC 2.1.1.163). Catalysed by demethylmenaquinone methyltransferase / 2-methoxy-6-polyprenyl-1,4-benzoquinol methylase: CH70_1614.

Name of this pathway: Metabolic pathways - Francisella tularensis subsp. novicida DPG 3A-IS
KEGG pathway fty01100
